Steroid metabolism in Salmonella enterica subsp enterica serovar Agona str 38 O 03
Subsystem of AGORA2 Salmonella enterica subsp enterica serovar Agona str 38 O 03, a genome-scale metabolic model of Salmonella enterica subsp enterica serovar Agona str 38 O 03, version 2.01. It holds 4 reactions and 6 genes.

1. 3alpha,7alpha,24-trihydroxy-5beta-cholestanoyl-CoA oxidoreductase (NAD) (CE5166OR)
   25(S)-trihydroxycoprostanoyl-CoA + NAD+ <=> 3a,7a-Dihydroxy-5b-24-oxocholestanoyl-CoA + H+ + NADH  (cytosol)
   Genes: SA38_RS21580 or SA38_RS08005

2. cholesterol ester acylhydrolase (CHEAH)
   H2O + cholesterol ester <=> R total 2 position + cholesterol + H+  (cytosol)
   Genes: WP_000210991.1

3. 11-Deoxycorticosterone ketol-isomerase (DOCTNKI)
   11-deoxycorticosterone <=> 20-Hydroxy-3-oxopregn-4-en-21-al  (cytosol)
   Genes: WP_000724126.1 or SA38_RS09365

4. Steryl-Sulfatase (STS1), EC 3.1.6.2
   3beta-hydroxyandrost-5-en-17-one 3-sulfate(1-) + H2O => 3beta-hydroxyandrost-5-en-17-one + H+ + sulfate  (cytosol)
   Genes: SA38_RS10230

Genes: SA38_RS21580, SA38_RS08005, WP_000210991.1, WP_000724126.1, SA38_RS09365, SA38_RS10230